Cholesterol biosynthesis 1 (Bloch pathway) in Homo sapiens
Subsystem of ecModel_batch (SysBioChalmers/EnzymeConstrained_humanModels), a genome-scale metabolic model of Homo sapiens. It holds 48 reactions and 21 genes.

1. (No1)
   2 H+ [cytosol] + HMG-CoA [cytosol] + 2 NADPH [cytosol] + 0.012077 prot_P04035 [extracellular] → (R)-mevalonate [cytosol] + CoA [cytosol] + 2 NADP+ [cytosol]
   Genes: HMGCR

2. (No1)
   (R)-mevalonate [cytosol] + ATP [cytosol] + 1.2684e-05 prot_Q03426 [extracellular] → (R)-5-phosphomevalonate [cytosol] + ADP [cytosol] + H+ [cytosol]
   Genes: MVK

3. (reversible) (No1)
   (R)-5-phosphomevalonate [cytosol] + ATP [cytosol] + 8.1699e-05 prot_Q15126 [extracellular] → (R)-5-diphosphomevalonate [cytosol] + ADP [cytosol]
   Genes: PMVK

4. (No1)
   (R)-5-diphosphomevalonate [cytosol] + ADP [cytosol] + 7.1225e-05 prot_Q15126 [extracellular] → (R)-5-phosphomevalonate [cytosol] + ATP [cytosol]
   Genes: PMVK

5. (arm)
   isopentenyl-pPP → pmet_HMR_1454  (cytosol)
   Genes: IDI1 or IDI2

6. (No1)
   pmet_HMR_1454 [cytosol] + 0.00052809 prot_Q13907 [extracellular] → dimethylallyl-PP [cytosol]
   Genes: IDI1

7. (No2)
   pmet_HMR_1454 [cytosol] + 0.00052809 prot_Q9BXS1 [extracellular] → dimethylallyl-PP [cytosol]
   Genes: IDI2

8. (No1)
   PPi [cytosol] + presqualene-PP [cytosol] + 8.4175e-05 prot_P37268 [extracellular] → 2 farnesyl-PP [cytosol]
   Genes: FDFT1

9. (reversible) (No1)
   2 farnesyl-PP [cytosol] + 8.4175e-05 prot_P37268 [extracellular] → PPi [cytosol] + presqualene-PP [cytosol]
   Genes: FDFT1

10. (No1)
   H+ [cytosol] + NADPH [cytosol] + presqualene-PP [cytosol] + 0.00058113 prot_P37268 [extracellular] → NADP+ [cytosol] + PPi [cytosol] + squalene [cytosol]
   Genes: FDFT1

11. (No1)
   H+ [cytosol] + NADPH [cytosol] + O2 [cytosol] + squalene [cytosol] + 0.015179 prot_Q14534 [extracellular] → H2O [cytosol] + NADP+ [cytosol] + squalene 2,3-oxide [cytosol]
   Genes: SQLE

12. (No1)
   squalene 2,3-oxide [cytosol] + 6.8144e-05 prot_P48449 [extracellular] → lanosterol [cytosol]
   Genes: LSS

13. (No1)
   H+ [cytosol] + lanosterol [cytosol] + NADPH [cytosol] + O2 [cytosol] + 0.044092 prot_Q16850 [extracellular] → 4,4-dimethyl-14alpha-hydroxymethyl-5alpha-cholesta-8,24-dien-3beta-ol [cytosol] + H2O [cytosol] + NADP+ [cytosol]
   Genes: CYP51A1

14. (No1)
   4,4-dimethyl-14alpha-hydroxymethyl-5alpha-cholesta-8,24-dien-3beta-ol [cytosol] + H+ [cytosol] + NADPH [cytosol] + O2 [cytosol] + 0.044092 prot_Q16850 [extracellular] → 4,4-dimethyl-14alpha-formyl-5alpha-cholesta-8,24-dien-3beta-ol [cytosol] + 2 H2O [cytosol] + NADP+ [cytosol]
   Genes: CYP51A1

15. (No1)
   4,4-dimethyl-14alpha-formyl-5alpha-cholesta-8,24-dien-3beta-ol [cytosol] + NADPH [cytosol] + O2 [cytosol] + 0.044092 prot_Q16850 [extracellular] → 4,4-dimethyl-5alpha-cholesta-8,14,24-trien-3beta-ol [cytosol] + formate [cytosol] + H2O [cytosol] + NADP+ [cytosol]
   Genes: CYP51A1

16. (arm)
   4,4-dimethyl-5alpha-cholesta-8,14,24-trien-3beta-ol + H+ + NADPH → pmet_HMR_1484  (cytosol)
   Genes: LBR or TM7SF2

17. (No1)
   pmet_HMR_1484 [cytosol] + 0.00429 prot_Q14739 [extracellular] → 14-demethyllanosterol [cytosol] + NADP+ [cytosol]
   Genes: LBR

18. (arm)
   14-demethyllanosterol + H+ + NADPH + O2 → pmet_HMR_1490  (cytosol)
   Genes: MSMO1 or FAXDC2

19. (No1)
   pmet_HMR_1490 [cytosol] + 1.177e-05 prot_Q15800 [extracellular] → 4alpha-hydroxymethyl-4beta-methyl-5alpha-cholesta-8,24-dien-3beta-ol [cytosol] + H2O [cytosol] + NADP+ [cytosol]
   Genes: MSMO1

20. (arm)
   4alpha-hydroxymethyl-4beta-methyl-5alpha-cholesta-8,24-dien-3beta-ol + H+ + NADPH + O2 → pmet_HMR_1493  (cytosol)
   Genes: MSMO1 or FAXDC2

21. (No1)
   1.177e-05 prot_Q15800 [extracellular] + pmet_HMR_1493 [cytosol] → 4alpha-formyl-4beta-methyl-5alpha-cholesta-8,24-dien-3beta-ol [cytosol] + 2 H2O [cytosol] + NADP+ [cytosol]
   Genes: MSMO1

22. (arm)
   4alpha-formyl-4beta-methyl-5alpha-cholesta-8,24-dien-3beta-ol + H+ + NADPH + O2 → pmet_HMR_1494  (cytosol)
   Genes: MSMO1 or FAXDC2

23. (No1)
   1.177e-05 prot_Q15800 [extracellular] + pmet_HMR_1494 [cytosol] → 4alpha-carboxy-4beta-methyl-5alpha-cholesta-8,24-dien-3beta-ol [cytosol] + H2O [cytosol] + NADP+ [cytosol]
   Genes: MSMO1

24. (arm)
   4alpha-carboxy-4beta-methyl-5alpha-cholesta-8,24-dien-3beta-ol + NADP+ → pmet_HMR_1495  (cytosol)
   Genes: NSDHL or MAGEA2B or MAGEA2

25. (No1)
   pmet_HMR_1495 [cytosol] + 1.1067e-06 prot_Q15738 [extracellular] → 3-keto-4-methylzymosterol [cytosol] + CO2 [cytosol] + H+ [cytosol] + NADPH [cytosol]
   Genes: NSDHL

26. (No1)
   3-keto-4-methylzymosterol [cytosol] + 3 H+ [cytosol] + NADP+ [cytosol] + 4.7893e-05 prot_P56937 [extracellular] → 4alpha-methylzymosterol [cytosol] + NADPH [cytosol]
   Genes: HSD17B7

27. (arm)
   4alpha-methylzymosterol + H+ + NADPH + O2 → pmet_HMR_1502  (cytosol)
   Genes: MSMO1 or FAXDC2

28. (No1)
   1.177e-05 prot_Q15800 [extracellular] + pmet_HMR_1502 [cytosol] → 4alpha-hydroxymethyl-5alpha-cholesta-8,24-dien-3beta-ol [cytosol] + H2O [cytosol] + NADP+ [cytosol]
   Genes: MSMO1

29. (arm)
   4alpha-hydroxymethyl-5alpha-cholesta-8,24-dien-3beta-ol + H+ + NADPH + O2 → pmet_HMR_1503  (cytosol)
   Genes: MSMO1 or FAXDC2

30. (No1)
   1.177e-05 prot_Q15800 [extracellular] + pmet_HMR_1503 [cytosol] → 4alpha-formyl-5alpha-cholesta-8,24-dien-3beta-ol [cytosol] + 2 H2O [cytosol] + NADP+ [cytosol]
   Genes: MSMO1

31. (arm)
   4alpha-formyl-5alpha-cholesta-8,24-dien-3beta-ol + H+ + NADPH + O2 → pmet_HMR_1504  (cytosol)
   Genes: MSMO1 or FAXDC2

32. (No1)
   1.177e-05 prot_Q15800 [extracellular] + pmet_HMR_1504 [cytosol] → 4alpha-carboxy-5alpha-cholesta-8,24-dien-3beta-ol [cytosol] + H2O [cytosol] + NADP+ [cytosol]
   Genes: MSMO1

33. (No1)
   4alpha-carboxy-5alpha-cholesta-8,24-dien-3beta-ol [cytosol] + NADP+ [cytosol] + 1.1067e-06 prot_Q15738 [extracellular] → 5alpha-cholesta-8,24-dien-3-one [cytosol] + CO2 [cytosol] + H+ [cytosol] + NADPH [cytosol]
   Genes: NSDHL

34. (No1)
   5alpha-cholesta-8,24-dien-3-one [cytosol] + H+ [cytosol] + NADPH [cytosol] + 0.00038052 prot_P56937 [extracellular] → NADP+ [cytosol] + zymosterol [cytosol]
   Genes: HSD17B7

35. (No1)
   zymosterol [cytosol] + 0.00065669 prot_Q15125 [extracellular] → 5alpha-cholesta-7,24-dien-3beta-ol [cytosol]
   Genes: EBP

36. (No1)
   5alpha-cholesta-7,24-dien-3beta-ol [cytosol] + H+ [cytosol] + NADPH [cytosol] + O2 [cytosol] + 0.00079365 prot_O75845 [extracellular] → 7-dehydrodesmosterol [cytosol] + 2 H2O [cytosol] + NADP+ [cytosol]
   Genes: SC5D

37. (No1)
   7-dehydrodesmosterol [cytosol] + H+ [cytosol] + NADPH [cytosol] + 0.50547 prot_Q9UBM7 [extracellular] → desmosterol [cytosol] + NADP+ [cytosol]
   Genes: DHCR7

38. (No1)
   desmosterol [cytosol] + H+ [cytosol] + NADPH [cytosol] + 0.0016244 prot_Q15392 [extracellular] → cholesterol [cytosol] + NADP+ [cytosol]
   Genes: DHCR24

39. (No2)
   1.177e-05 prot_Q96IV6 [extracellular] + pmet_HMR_1504 [cytosol] → 4alpha-carboxy-5alpha-cholesta-8,24-dien-3beta-ol [cytosol] + H2O [cytosol] + NADP+ [cytosol]
   Genes: FAXDC2

40. (No2)
   1.177e-05 prot_Q96IV6 [extracellular] + pmet_HMR_1503 [cytosol] → 4alpha-formyl-5alpha-cholesta-8,24-dien-3beta-ol [cytosol] + 2 H2O [cytosol] + NADP+ [cytosol]
   Genes: FAXDC2

41. (No2)
   1.177e-05 prot_Q96IV6 [extracellular] + pmet_HMR_1502 [cytosol] → 4alpha-hydroxymethyl-5alpha-cholesta-8,24-dien-3beta-ol [cytosol] + H2O [cytosol] + NADP+ [cytosol]
   Genes: FAXDC2

42. (reversible) (No1)
   4alpha-methylzymosterol [cytosol] + NADPH [cytosol] + 0.00038052 prot_P56937 [extracellular] → 3-keto-4-methylzymosterol [cytosol] + 3 H+ [cytosol] + NADP+ [cytosol]
   Genes: HSD17B7

43. (No2)
   pmet_HMR_1495 [cytosol] + 1.1067e-06 prot_P43356 [extracellular] → 3-keto-4-methylzymosterol [cytosol] + CO2 [cytosol] + H+ [cytosol] + NADPH [cytosol]
   Genes: MAGEA2B

44. (No1)
   4alpha-carboxy-4beta-methyl-5alpha-cholesta-8,24-dien-3beta-ol [cytosol] + NAD+ [cytosol] + 1.5288e-07 prot_Q15738 [extracellular] → 3-keto-4-methylzymosterol [cytosol] + CO2 [cytosol] + H+ [cytosol] + NADH [cytosol]
   Genes: NSDHL

45. (No2)
   1.177e-05 prot_Q96IV6 [extracellular] + pmet_HMR_1494 [cytosol] → 4alpha-carboxy-4beta-methyl-5alpha-cholesta-8,24-dien-3beta-ol [cytosol] + H2O [cytosol] + NADP+ [cytosol]
   Genes: FAXDC2

46. (No2)
   1.177e-05 prot_Q96IV6 [extracellular] + pmet_HMR_1493 [cytosol] → 4alpha-formyl-4beta-methyl-5alpha-cholesta-8,24-dien-3beta-ol [cytosol] + 2 H2O [cytosol] + NADP+ [cytosol]
   Genes: FAXDC2

47. (No2)
   pmet_HMR_1490 [cytosol] + 1.177e-05 prot_Q96IV6 [extracellular] → 4alpha-hydroxymethyl-4beta-methyl-5alpha-cholesta-8,24-dien-3beta-ol [cytosol] + H2O [cytosol] + NADP+ [cytosol]
   Genes: FAXDC2

48. (No2)
   pmet_HMR_1484 [cytosol] + 0.00429 prot_O76062 [extracellular] → 14-demethyllanosterol [cytosol] + NADP+ [cytosol]
   Genes: TM7SF2

Genes: HMGCR, MVK, PMVK, IDI1, IDI2, FDFT1, SQLE, LSS, CYP51A1, LBR, TM7SF2, MSMO1, FAXDC2, NSDHL, MAGEA2B, MAGEA2, HSD17B7, EBP, SC5D, DHCR7, DHCR24